folate transformations I in an organism or community that the file does not name
Subsystem of Generated by homology with MetaCyc database (JunGeng/Microbiota-D3), a genome-scale metabolic model of an organism or community that the file does not name. It holds 6 reactions and 8 genes.

- 5-METHYL-THF-GLU-N + L-homocysteine -> L-methionine + H4PteGlun in the system. cob(I)alamin-dependent methionine synthase (EC 2.1.1.13), encoded by WP_003499226.1.
- glycine + NAD+ + H4PteGlun <-> ammonium + CO2 + (-)CH2H4folate + NADH in the system. gcv system;glycine decarboxylase;glycine cleavage complex, encoded by WP_003497863.1.
- (-)CH2H4folate + NADH + H+ -> 5-METHYL-THF-GLU-N + NAD+ in the system. 5,10-methylenetetrahydrofolate reductase;methylene tetrahydrofolate reductase (EC 1.5.1.20), encoded by WP_003499234.1.
- (-)CH2H4folate + NADP+ <-> 5-10-METHENYL-THF-GLU-N + NADPH in the system. NADP-dependent methylene tetrahydrofolate dehydrogenase;NADP+-dependent methylenetetrahydrofolate dehydrogenase;NADP-dependent methylenetetrahydrofolate dehydrogenase;5,10-methylenetetrahydrofolate:NADP+ oxidoreductase (EC 1.5.1.5), encoded by WP_003497226.1 or WP_003505132.1.
- 5-10-METHENYL-THF-GLU-N + H2O <-> FORMYL-THF-GLU-N + H+ in the system. methenyl tetrahydrofolate cyclohydrolase;methenyltetrahydrofolate cyclohydrolase;5,10-methenyltetrahydrofolate 5-hydrolase (decyclizing);5,10-methenyl-tetrahydropteroyl-[gamma-Glu] 5-hydrolase (decyclizing) (EC 3.5.4.9), encoded by WP_003497226.1 or WP_003501677.1 or WP_003502832.1 or WP_003505132.1.
- ATP + formate + H4PteGlun <-> ADP + FORMYL-THF-GLU-N + phosphate in the system. formate--tetrahydrofolate ligase;formate:tetrahydrofolate ligase;formyltetrahydrofolate synthetase;formate:tetrahydropteroylpolyglutamate ligase;formate-tetrahydrofolate ligase (EC 6.3.4.3), encoded by WP_003502834.1.

Genes: WP_003499226.1, WP_003497863.1, WP_003502834.1, WP_003499234.1, WP_003497226.1, WP_003505132.1, WP_003501677.1, WP_003502832.1